A KEGG organism pathway
Organism: Pseudomonas syringae CC1557 (Prokaryotes > Bacteria > other Gammaproteobacteria > Pseudomonas)
The steps and any description are KEGG's general ones. This genome's genes are matched to them by orthology.

Reaction sequence 1 (genes listed for only part of it)
Step 1: L-Methionine => S-Adenosyl-L-methionine. Orthophosphate + Diphosphate + S-Adenosyl-L-methionine <=> ATP + L-Methionine + H2O (R00177, EC 2.5.1.6). Catalysed by S-adenosylmethionine synthetase: N018_01495.
Step 2: S-Adenosyl-L-methionine => S-Adenosylmethioninamine. S-Adenosyl-L-methionine + H+ <=> S-Adenosylmethioninamine + CO2 (R00178, EC 4.1.1.50). Catalysed by S-adenosylmethionine decarboxylase: N018_02850.
Step 3: S-Adenosylmethioninamine => 5'-Methylthioadenosine. S-Adenosylmethioninamine + Putrescine <=> 5'-Methylthioadenosine + Spermidine (R01920, EC 2.5.1.16). Catalysed by spermidine synthase: N018_08695.
Step 4: 5'-Methylthioadenosine => 5-Methylthio-D-ribose. Reaction R01401. No gene is listed for this step.
Step 5: 5-Methylthio-D-ribose => S-Methyl-5-thio-D-ribose 1-phosphate. Reaction R04143. No gene is listed for this step.
* Alternative to steps 4-5: 5'-Methylthioadenosine => S-Methyl-5-thio-D-ribose 1-phosphate. 5'-Methylthioadenosine + Orthophosphate <=> Adenine + S-Methyl-5-thio-D-ribose 1-phosphate (R01402, EC 2.4.2.28). Catalysed by 5'-methylthioadenosine phosphorylase: N018_16890; purine-nucleoside/S-methyl-5'-thioadenosine phosphorylase / adenosine deaminase: N018_21985.
Step 6: S-Methyl-5-thio-D-ribose 1-phosphate <=> S-Methyl-5-thio-D-ribulose 1-phosphate (R04420, EC 5.3.1.23). Catalysed by methylthioribose-1-phosphate isomerase: N018_07180.
Step 7: S-Methyl-5-thio-D-ribulose 1-phosphate => 2,3-Diketo-5-methylthiopentyl-1-phosphate. S-Methyl-5-thio-D-ribulose 1-phosphate <=> 2,3-Diketo-5-methylthiopentyl-1-phosphate + H2O (R07392, EC 4.2.1.109). Catalysed by methylthioribulose-1-phosphate dehydratase: N018_08650.
Step 8: 2,3-Diketo-5-methylthiopentyl-1-phosphate => 2-Hydroxy-3-keto-5-methylthiopentenyl-1-phosphate. Reaction R07393. No gene is listed for this step.
Step 9: 2-Hydroxy-3-keto-5-methylthiopentenyl-1-phosphate => 1,2-Dihydroxy-5-(methylthio)pent-1-en-3-one. Reaction R07394. No gene is listed for this step.
* Alternative to steps 8-9: 2,3-Diketo-5-methylthiopentyl-1-phosphate => 1,2-Dihydroxy-5-(methylthio)pent-1-en-3-one. 2,3-Diketo-5-methylthiopentyl-1-phosphate + H2O <=> 1,2-Dihydroxy-5-(methylthio)pent-1-en-3-one + Orthophosphate (R07395, EC 3.1.3.77). Catalysed by enolase-phosphatase E1: N018_08660.
Step 10: 1,2-Dihydroxy-5-(methylthio)pent-1-en-3-one => 4-Methylthio-2-oxobutanoic acid. 1,2-Dihydroxy-5-(methylthio)pent-1-en-3-one + Oxygen <=> 4-Methylthio-2-oxobutanoic acid + Formate (R07364, EC 1.13.11.54). Catalysed by 1,2-dihydroxy-3-keto-5-methylthiopentene dioxygenase: N018_08655.
Step 11: 4-Methylthio-2-oxobutanoic acid => L-Methionine. 4-Methylthio-2-oxobutanoic acid + L-Glutamate <=> L-Methionine + 2-Oxoglutarate (R07396, EC 2.6.1.57). Catalysed by aromatic-amino-acid transaminase: N018_09185, N018_00980.

Reaction sequence 2
Step 1: L-Serine <=> O-Acetyl-L-serine. L-Serine + Acetyl-CoA <=> O-Acetyl-L-serine + CoA (R00586, EC 2.3.1.30). Catalysed by serine O-acetyltransferase: N018_23965, N018_19520.
Step 2: O-Acetyl-L-serine + Hydrogen sulfide => L-Cysteine. O-Acetyl-L-serine + Hydrogen sulfide <=> L-Cysteine + Acetate (R00897, EC 2.5.1.47). Catalysed by cysteine synthase: N018_18325.

Reaction sequence 3 (genes listed for only part of it)
Step 1: L-Aspartate => 4-Phospho-L-aspartate. ATP + L-Aspartate <=> ADP + 4-Phospho-L-aspartate (R00480, EC 2.7.2.4). Catalysed by aspartate kinase: N018_07645.
Step 2: 4-Phospho-L-aspartate => L-Aspartate 4-semialdehyde. L-Aspartate 4-semialdehyde + Orthophosphate + NADP+ <=> 4-Phospho-L-aspartate + NADPH + H+ (R02291, EC 1.2.1.11). Catalysed by aspartate-semialdehyde dehydrogenase: N018_09260, N018_17980.
Step 3: L-Aspartate 4-semialdehyde <=> L-Homoserine. L-Homoserine + NAD+ <=> L-Aspartate 4-semialdehyde + NADH + H+ (R01773, EC 1.1.1.3). Catalysed by homoserine dehydrogenase: N018_19250. Alternatively: L-Homoserine + NADP+ <=> L-Aspartate 4-semialdehyde + NADPH + H+ (R01775, EC 1.1.1.3). Catalysed by homoserine dehydrogenase: N018_19250.
Step 4: L-Homoserine <=> O-Succinyl-L-homoserine. Succinyl-CoA + L-Homoserine <=> CoA + O-Succinyl-L-homoserine (R01777, EC 2.3.1.46). Catalysed by homoserine O-acetyltransferase/O-succinyltransferase: metX (N018_23745), N018_07765.
Step 5: O-Succinyl-L-homoserine => L-Cystathionine. Reaction R03260. No gene is listed for this step.
Step 6: From the product of step 3: L-Homoserine => O-Phospho-L-homoserine. Reaction R01771. No gene is listed for this step.
Step 7: O-Phospho-L-homoserine => L-Cystathionine. Reaction R13363. No gene is listed for this step.
Step 8: L-Cystathionine => L-Homocysteine. L-Cystathionine + H2O <=> L-Homocysteine + Ammonia + Pyruvate (R01286, EC 4.4.1.13). Catalysed by cysteine-S-conjugate beta-lyase: N018_03480.
Step 9: L-Homocysteine => L-Methionine. 5-Methyltetrahydrofolate + L-Homocysteine <=> Tetrahydrofolate + L-Methionine (R00946, EC 2.1.1.13). Catalysed by 5-methyltetrahydrofolate--homocysteine methyltransferase: metH (N018_14960). Alternatively: 5-Methyltetrahydropteroyltri-L-glutamate + L-Homocysteine <=> Tetrahydropteroyltri-L-glutamate + L-Methionine (R04405, EC 2.1.1.14). Catalysed by 5-methyltetrahydropteroyltriglutamate--homocysteine methyltransferase: N018_05935, N018_03230.

Reaction sequence 4 (genes listed for only part of it)
Step 1: L-Methionine => S-Adenosyl-L-methionine. Reaction R00177 (N018_01495), as in step 1 of reaction sequence 1.
Step 2: S-Adenosyl-L-methionine => S-Adenosyl-L-homocysteine. S-Adenosyl-L-methionine + DNA cytosine <=> S-Adenosyl-L-homocysteine + 5-Methylcytosine in DNA (R04858, EC 2.1.1.37). Catalysed by DNA (cytosine-5)-methyltransferase 1: N018_12325, N018_13045.
Step 3: S-Adenosyl-L-homocysteine => L-Homocysteine. S-Adenosyl-L-homocysteine + H2O <=> Adenosine + L-Homocysteine (R00192, EC 3.13.2.1). Catalysed by adenosylhomocysteinase: N018_02205.
Step 4: L-Serine + L-Homocysteine => L-Cystathionine. Reaction R01290. No gene is listed for this step.

Further reactions
* 5'-Methylthioadenosine => 5'-S-Methyl-5'-thioinosine. 5'-Methylthioadenosine + H2O <=> 5'-S-Methyl-5'-thioinosine + Ammonia (R09660, EC 3.5.4.31). Catalysed by 5-methylthioadenosine/S-adenosylhomocysteine deaminase: N018_07175.
* 5'-S-Methyl-5'-thioinosine => S-Methyl-5-thio-D-ribose 1-phosphate. 5'-S-Methyl-5'-thioinosine + Orthophosphate <=> Hypoxanthine + S-Methyl-5-thio-D-ribose 1-phosphate (R09668, EC 2.4.2.44). Catalysed by 5'-methylthioinosine phosphorylase: N018_16460.
* 1,2-Dihydroxy-5-(methylthio)pent-1-en-3-one => 3-(Methylthio)propanoate. 1,2-Dihydroxy-5-(methylthio)pent-1-en-3-one + Oxygen <=> 3-(Methylthio)propanoate + Formate + CO (R07363, EC 1.13.11.53). Catalysed by 1,2-dihydroxy-3-keto-5-methylthiopentene dioxygenase: N018_08655.
* S-Inosyl-L-homocysteine => S-Adenosyl-L-homocysteine. S-Adenosyl-L-homocysteine + H2O <=> S-Inosyl-L-homocysteine + Ammonia (R00193, EC 3.5.4.28). Catalysed by 5-methylthioadenosine/S-adenosylhomocysteine deaminase: N018_07175.
* L-Homoserine => O-Acetyl-L-homoserine. Acetyl-CoA + L-Homoserine <=> CoA + O-Acetyl-L-homoserine (R01776, EC 2.3.1.31). Catalysed by homoserine O-acetyltransferase/O-succinyltransferase: metX, N018_07765.
* 2-Oxobutanoate <=> (S)-2-Aminobutanoate. (S)-2-Aminobutanoate + 2-Oxoglutarate <=> 2-Oxobutanoate + L-Glutamate (R10991, EC 2.6.1.42). Catalysed by branched-chain amino acid aminotransferase: N018_19910.
* (S)-2-Aminobutanoate => gamma-L-Glutamyl-L-2-aminobutyrate. ATP + L-Glutamate + (S)-2-Aminobutanoate <=> ADP + Orthophosphate + gamma-L-Glutamyl-L-2-aminobutyrate (R10993, EC 6.3.2.2). Catalysed by glutamate---cysteine ligase: N018_24430.
* gamma-L-Glutamyl-L-2-aminobutyrate => Ophthalmate. ATP + gamma-L-Glutamyl-L-2-aminobutyrate + Glycine <=> ADP + Orthophosphate + Ophthalmate (R10994, EC 6.3.2.3). Catalysed by glutathione synthase: N018_23680.
* O-Succinyl-L-homoserine => L-Homocysteine. O-Succinyl-L-homoserine + Hydrogen sulfide <=> L-Homocysteine + Succinate (R01288, EC 2.5.1.-). Catalysed by O-succinylhomoserine sulfhydrylase: N018_17935.
* L-Cysteine <=> Pyruvate. L-Cysteine + H2O <=> Hydrogen sulfide + Pyruvate + Ammonia (R00782, EC 4.4.1.13). Catalysed by cysteine-S-conjugate beta-lyase: N018_03480.
* Mercaptopyruvate => Pyruvate. Mercaptopyruvate + Thioredoxin <=> Hydrogen sulfide + Pyruvate + Thioredoxin disulfide (R03105, EC 2.8.1.2). Catalysed by thiosulfate/3-mercaptopyruvate sulfurtransferase: N018_01685.
* D-Cysteine => Pyruvate. D-Cysteine + H2O <=> Hydrogen sulfide + Ammonia + Pyruvate (R01874, EC 4.4.1.15). Catalysed by D-cysteine desulfhydrase: N018_23970.
* L-Cystine => Thiocysteine. L-Cystine + H2O <=> Pyruvate + Ammonia + Thiocysteine (R02408, EC 4.4.1.13). Catalysed by cysteine-S-conjugate beta-lyase: N018_03480.
* L-Serine => Dehydroalanine. L-Serine <=> Dehydroalanine + H2O (R00590, EC 4.3.1.17). Catalysed by L-serine dehydratase: N018_07890.
* O-Phospho-L-serine <=> 3-Phosphonooxypyruvate. O-Phospho-L-serine + 2-Oxoglutarate <=> 3-Phosphonooxypyruvate + L-Glutamate (R04173, EC 2.6.1.52). Catalysed by phosphoserine aminotransferase: N018_07190.
* 3-Phosphonooxypyruvate <=> 3-Phospho-D-glycerate. 3-Phospho-D-glycerate + NAD+ <=> 3-Phosphonooxypyruvate + NADH + H+ (R01513, EC 1.1.1.95). Catalysed by D-3-phosphoglycerate dehydrogenase / 2-oxoglutarate reductase: N018_01170, N018_11285, N018_07740.
* O-Phospho-L-serine => L-Cysteine. O-Phospho-L-serine + Hydrogen sulfide <=> L-Cysteine + Orthophosphate (R07274, EC 2.5.1.47). Catalysed by cysteine synthase: N018_18325.
* 1-Aminocyclopropane-1-carboxylate => 2-Oxobutanoate. 1-Aminocyclopropane-1-carboxylate + H2O <=> 2-Oxobutanoate + Ammonia (R00997, EC 3.5.99.7). Catalysed by 1-aminocyclopropane-1-carboxylate deaminase: N018_17875, N018_17270.
* O-Acetyl-L-serine => S-Sulfo-L-cysteine. O-Acetyl-L-serine + Thiosulfate <=> S-Sulfo-L-cysteine + Acetate (R03132, EC 2.5.1.144). Catalysed by S-sulfo-L-cysteine synthase (O-acetyl-L-serine-dependent): N018_06925.
* L-Methionine S-oxide => L-Methionine. L-Methionine + Thioredoxin disulfide + H2O <=> L-Methionine S-oxide + Thioredoxin (R02025, EC 1.8.4.14). Catalysed by L-methionine (R)-S-oxide reductase: N018_07365.

This pathway is Cysteine and methionine metabolism - Pseudomonas syringae CC1557.
KEGG pathway psyr00270
Class: Metabolism > Amino acid metabolism

Modules complete in this genome
* Cysteine biosynthesis, serine => cysteine (M00021)
* Methionine salvage pathway (M00034)
